One subsystem of 89152.14 (emmamglass/ProbioticsAndWomensHealth), a genome-scale metabolic model of Peptacetobacter hiranonis: 7 reactions and 11 genes.
The model file names no subsystems; reactions are grouped by the subsystem or pathway that their identifiers have in BiGG, VMH, KEGG or MetaCyc, so a group may be only a fragment of its pathway.
The model names genes by KEGG entries, such as cbt:CLH_2644. These are probably homologs, not this organism's own genes.

reaction | equation | compartment | EC | gene rule | PMID
Monoacylglycerol Acylhydrolase | Glyceride + H2O <-> Carboxylic acid + Glycerol + H+ | cytosol | 3.1.1.23, 3.1.1.79 | cbt:CLH_2644 | -
ATP:glycerol 3-phosphotransferase | ATP + Glycerol <-> Glycerol-3-phosphate + ADP + H+ | cytosol | 2.7.1.30 | phx:KGNDJEFE_01736 | -
D-Glyceraldehyde:Nad+ Oxidoreductase | H2O + NAD + D-Glyceraldehyde -> Glycerate + NADH + 2 H+ | cytosol | 1.2.1.3 | phx:KGNDJEFE_01720 | -
ATP:1,2-diacylglycerol 3-phosphotransferase | 1,2-Diacyl-sn-glycerol + ATP <-> 1,2-diacyl-sn-glycerol 3-phosphate + ADP + H+ | cytosol | 2.7.1.107 | apr:Apre_0330 or phx:KGNDJEFE_01542 or phx:KGNDJEFE_01841 | -
Phosphatidylglycerol:Membrane-Derived-Oligosaccharide-D-Glucose Glycerophosphotransferase | Diglucosyl-diacylglycerol + Phosphatidylglycerol <-> Glycerophosphoglycoglycerolipid + 1,2-Diacyl-sn-glycerol | cytosol | 2.7.8.20 | hsd:SD1D_2114 or orn:DV701_17895 | -
UDPglucose:1,2-diacylglycerol 3-D-glucosyltransferase | UDP-glucose + 1,2-Diacyl-sn-glycerol <-> Glcbeta1->3acyl2Gro + UDP | cytosol | 2.4.1.157, 2.4.1.336 | phx:KGNDJEFE_00145 or phx:KGNDJEFE_01463 or mpz:Marpi_0366 | -
Diglucosyl diacylglycerol synthase | Glcbeta1->3acyl2Gro + UDP-glucose <-> Diglucosyl-diacylglycerol + UDP | cytosol | 2.4.1.-, 2.4.1.315 | phx:KGNDJEFE_00145 or phx:KGNDJEFE_01463 | -

Genes: cbt:CLH_2644, apr:Apre_0330, phx:KGNDJEFE_01542, phx:KGNDJEFE_01841, phx:KGNDJEFE_01736, hsd:SD1D_2114, orn:DV701_17895, phx:KGNDJEFE_00145, phx:KGNDJEFE_01463, mpz:Marpi_0366, phx:KGNDJEFE_01720

Subsystem: Glycerolipid metabolism